SRR9220356.asm1 (Gibbons-Lab/2021_microbiome_course_data): Glutamate metabolism
Organism: an organism or community that the file does not name
9 reactions and 20 genes.
The model file names no subsystems; reactions are grouped by the subsystem or pathway that their identifiers have in BiGG, VMH, KEGG or MetaCyc, so a group may be only a fragment of its pathway.

1. Glutaminase, EC 1.4.1.13, 1.4.7.1, 3.5.1.2, 3.5.1.38, 4.3.3.6, 6.3.4.2, 6.3.5.2, 6.3.5.4, 6.3.5.5
   L-Glutamine + H2O → L-Glutamate + Ammonium  (periplasm)
   Genes: k141_64_12 or k141_95_269
   Rhea 15889, 15890; KEGG R00256; MetaNetX MNXR100030

2. UDP N acetylglucosamine diphosphorylase, EC 2.7.7.23
   N-Acetyl-D-glucosamine 1-phosphate + H+ + UTP ⇌ Diphosphate + UDP-N-acetyl-D-galactosamine  (cytosol)
   Genes: k141_48_196
   MetaNetX MNXR105047

3. Glutamine synthetase, EC 6.3.1.2
   ATP + L-Glutamate + Ammonium → ADP + L-Glutamine + H+ + Phosphate  (cytosol)
   Genes: k141_59_100
   Rhea 16169, 16170; KEGG R00253; MetaNetX MNXR100024

4. Glutaminase, EC 1.4.1.13, 1.4.7.1, 3.5.1.2, 3.5.1.38, 4.3.3.6, 6.3.4.2, 6.3.5.2, 6.3.5.4, 6.3.5.5
   L-Glutamine + H2O → L-Glutamate + Ammonium  (cytosol)
   Genes: k141_111_113 or k141_111_114 or k141_115_16 or k141_64_12 or k141_87_117 or k141_87_87 or k141_95_22 or k141_95_308
   Rhea 15889, 15890; KEGG R00256; MetaNetX MNXR100030

5. Glutamate Decarboxylase, EC 4.1.1.15
   L-Glutamate + H+ → 4-Aminobutanoate + CO2  (cytosol)
   Genes: k141_17_1 or k141_64_29
   Rhea 17785, 17786; KEGG R00261; MetaNetX MNXR95942

6. Glutamate dehydrogenase  NAD, EC 1.4.1.2, 1.4.1.3, 1.4.1.4
   L-Glutamate + H2O + NAD+ ⇌ 2-Oxoglutarate + H+ + NADH + Ammonium  (cytosol)
   Genes: k141_95_263
   Rhea 15133, 15134; KEGG R00243; MetaNetX MNXR100085

7. Glutamate dehydrogenase (NADP), EC 1.4.1.13, 1.4.1.3, 1.4.1.4
   L-Glutamate + H2O + NADP+ ⇌ 2-Oxoglutarate + H+ + NADPH + Ammonium  (cytosol)
   Genes: k141_95_263 or (k141_100_211 and k141_100_212)
   Rhea 11612, 11613; KEGG R00248; MetaNetX MNXR100086

8. Glutamate synthase  NADH2, EC 1.4.1.14
   2-Oxoglutarate + L-Glutamine + H+ + NADH → 2 L-Glutamate + NAD+  (cytosol)
   Genes: k141_100_211 or k141_64_136 or k141_87_87 or (k141_100_211 and k141_100_212) or (k141_100_211 and k141_39_156 and k141_64_264)
   Rhea 13753, 13754; KEGG R00093; MetaNetX MNXR100289

9. Glutamate synthase (NADPH), EC 1.4.1.13
   2-Oxoglutarate + L-Glutamine + H+ + NADPH → 2 L-Glutamate + NADP+  (cytosol)
   Genes: k141_100_211 or k141_100_212 or k141_64_136 or k141_87_87 or (k141_100_211 and k141_100_212) or (k141_100_211 and k141_64_90)
   Rhea 15501, 15502; KEGG R00114; MetaNetX MNXR100291